Pathway: RNA polymerase - Staphylococcus aureus 04-02981 (MRSA)
KEGG pathway suy03020
Organism: Staphylococcus aureus 04-02981 (MRSA) (Prokaryotes > Bacteria > Bacilli > Staphylococcus)
Projected from a reference pathway through KEGG orthologs, so not all of it need apply to this organism.
Class: Genetic Information Processing > Transcription

## Genes
- rpoB (SA2981_0519): DNA-directed RNA polymerase beta subunit [K03043; EC 2.7.7.6]
- rpoC (SA2981_0520): DNA-directed RNA polymerase beta subunit [K03046; EC 2.7.7.6]
- rpoA (SA2981_2162): DNA-directed RNA polymerase alpha subunit [K03040; EC 2.7.7.6]
- SA2981_1168: DNA-directed RNA polymerase omega subunit [K03060; EC 2.7.7.6]
- rpoE (SA2981_2068): DNA-directed RNA polymerase delta subunit [K03048]
